filtered-Reactions.tbl (DriesClose/Validation-PaRMMoSaHN): 2-deoxy-D-ribose degradation I
Organism: an organism or community that the file does not name
3 reactions and 3 genes.

- deoxyribose-5-phosphate ⇌ Acetaldehyde + Glyceraldehyde3-phosphate in the cytosol. 2-deoxy-D-ribose-5-phosphate acetaldehyde-lyase (D-glyceraldehyde-3-phosphate-forming) (EC 4.1.2.4), encoded by BCPNCO_08020.
- NAD + CoA + Acetaldehyde ⇌ H+ + NADH + Acetyl-CoA in the cytosol. acetaldehyde:NAD+ oxidoreductase (CoA-acetylating) (EC 1.2.1.10), encoded by BCPNCO_19285 or BCPNCO_19935.
- NAD + CoA + Butanal ⇌ H+ + NADH + Butyryl-CoA in the cytosol. butanal:NAD+ oxidoreductase (CoA-acylating) (EC 1.2.1.57), encoded by BCPNCO_19285 or BCPNCO_19935.